De Novo Triacylglycerol Biosynthesis TG(i-22:0/i-15:0/15:0) (SMP0042192, PW043096)

Organism: Homo sapiens
Category: Metabolic

Description
A triglyceride (TG, triacylglycerol, TAG, or triacylglyceride) is an ester derived from glycerol and three fatty acids. Triglycerides are the main constituents of body fat in humans and other animals, as well as vegetable fat. They are also present in the blood to enable the bidirectional transference of adipose fat and blood glucose from the liver, and are a major component of human skin oils. (Wikipedia) De novo biosynthesis of triglycerides is also known as the phosphatidic acid pathway, and it is mainly associated with the liver and adipose tissue. All membrane-localized enzymes are coloured dark green in the image. First, dihydroxyacetone phosphate (or glycerone phosphate) from glycolysis is used by the cytosolic enzyme glycerol-3-phosphate dehydrogenase [NAD(+)] to synthesize sn-glycerol 3-phosphate. Second, the mitochondrial outer membrane enzyme glycerol-3-phosphate acyltransferase esterifies an acyl-group to the sn-1 position of sn-glycerol 3-phosphate to form 1-acyl-sn-glycerol 3-phosphate (lysophosphatidic acid or LPA). The next three steps are localized to the endoplasmic reticulum membrane. The enzyme 1-acyl-sn-glycerol-3-phosphate acyltransferase converts LPA into phosphatidic acid (1,2-diacyl-sn-glycerol 3-phosphate) by esterifying an acyl-group to the sn-2 position of the glycerol backbone. Next, magnesium-dependent phosphatidate phosphatase catalyzes the conversion of phosphatidic acid into diacylglycerol. Last, the enzyme diacylglycerol O-acyltransferase synthesizes triacylglycerol from diacylglycerol and a fatty acyl-CoA.

Proteins
Glycerol-3-phosphate acyltransferase 1, mitochondrial (GPAM, Q9HCL2); Glycerol-3-phosphate dehydrogenase [NAD(+)], cytoplasmic (GPD1, P21695); 1-acyl-sn-glycerol-3-phosphate acyltransferase alpha (AGPAT1, Q99943); Diacylglycerol O-acyltransferase 1 (DGAT1, O75907); Phosphatidate phosphatase LPIN1 (LPIN1, Q14693)

Metabolites
Coenzyme A; DG(i-22:0/i-15:0/0:0); Dihydroxyacetone phosphate; Glycerol 3-phosphate; Hydrogen Ion; Isodocosanoyl-CoA; Isopentadecanoyl-CoA; LPA(i-22:0/0:0); NAD; NADH; PA(i-22:0/i-15:0); Pentadecanoyl-CoA; Phosphate; TG(i-22:0/i-15:0/15:0); Water

Steps
1. NADH + Dihydroxyacetone phosphate + Hydrogen Ion => NAD + Glycerol 3-phosphate; catalyst: Glycerol-3-phosphate dehydrogenase [NAD(+)], cytoplasmic (GPD1)
2. Isodocosanoyl-CoA + Glycerol 3-phosphate => Coenzyme A + LPA(i-22:0/0:0); catalyst: Glycerol-3-phosphate acyltransferase 1, mitochondrial (GPAM)
3. Isopentadecanoyl-CoA + LPA(i-22:0/0:0) => Coenzyme A + PA(i-22:0/i-15:0); catalyst: 1-acyl-sn-glycerol-3-phosphate acyltransferase alpha (AGPAT1)
4. Water + PA(i-22:0/i-15:0) => Phosphate + DG(i-22:0/i-15:0/0:0); catalyst: Phosphatidate phosphatase LPIN1 (LPIN1)
5. Pentadecanoyl-CoA + DG(i-22:0/i-15:0/0:0) => Coenzyme A + TG(i-22:0/i-15:0/15:0); catalyst: Diacylglycerol O-acyltransferase 1 (DGAT1)

Linked pathways
Glycolysis via Dihydroxyacetone phosphate

References
PMID 18238778, PMID 21873652, PMID 16214399, PMID 8944226, PMID 24549054, PMID 7772607, PMID 14702039, PMID 17974005